KBase model GCF_000012325.1: Oxidative Phosphorylation
Organism: Colwellia psychrerythraea 34H
10 reactions and 27 genes.
The model file names no subsystems; reactions are grouped by the subsystem or pathway that their identifiers have in BiGG, VMH, KEGG or MetaCyc, so a group may be only a fragment of its pathway.

reaction | equation | compartment | EC | gene rule | PMID
hydrogenase (ubiquinone-8: 2 protons) | 2 H+ [cytosol] + H2 [cytosol] + Ubiquinone-8 [cytosol] -> 2 H+ [extracellular space] + Ubiquinol-8 [cytosol] | several | 1.18.99.1 | CPS_RS17170 and CPS_RS08310 and CPS_RS08595 and CPS_RS12475 | -
succinate dehyrdogenase | FADH2 + Ubiquinone-8 -> FAD + H+ + Ubiquinol-8 | cytosol | - | (CPS_RS09885 and CPS_RS09880) or CPS_RS09870 or CPS_RS09875 | -
NAD(P) transhydrogenase | NADH [cytosol] + NADP [cytosol] + 2 H+ [extracellular space] <-> NAD [cytosol] + NADPH [cytosol] + 2 H+ [cytosol] | several | 1.6.1.1 | (CPS_RS07895 and CPS_RS18080 and CPS_RS18075 and CPS_RS18070 and CPS_RS07900) or CPS_RS01530 | -
lactate oxidation | L-Lactate + Ubiquinone-8 -> Pyruvate + Ubiquinol-8 | cytosol | 1.1.2.3 | CPS_RS09240 | -
Trimethylamine N-oxide reductase (demethylmenaquinol 8) | H+ [cytosol] + (CH3)3NO [cytosol] + 2-Demethylmenaquinol 8 [extracellular space] <-> H2O [cytosol] + (CH3)3N [cytosol] + 2-Demethylmenaquinone 8 [extracellular space] | several | - | CPS_RS08105 or CPS_RS08110 | -
Trimethylamine N-oxide reductase (menaquinol 8) | H+ [cytosol] + (CH3)3NO [cytosol] + Menaquinol 8 [extracellular space] <-> H2O [cytosol] + (CH3)3N [cytosol] + Menaquinone 8 [extracellular space] | several | - | CPS_RS08105 or CPS_RS08110 | -
Nitrate reductase (Ubiquinol-8) | 2 H+ [cytosol] + Nitrate [cytosol] + Ubiquinol-8 [cytosol] -> H2O [cytosol] + 2 H+ [extracellular space] + Nitrite [cytosol] + Ubiquinone-8 [cytosol] | several | 1.7.99.4 | CPS_RS22255 or CPS_RS04720 or (CPS_RS04710 and CPS_RS04715 and CPS_RS18895) | -
Nitrate reductase (Menaquinol-8) | 2 H+ [cytosol] + Nitrate [cytosol] + Menaquinol 8 [cytosol] <-> H2O [cytosol] + 2 H+ [extracellular space] + Nitrite [cytosol] + Menaquinone 8 [cytosol] | several | - | CPS_RS22265 or CPS_RS22255 or CPS_RS04720 | -
L-Lactate dehydrogenase (menaquinone) | L-Lactate + Menaquinone 8 -> Pyruvate + Menaquinol 8 | cytosol | 1.1.2.3 | CPS_RS09240 | -
cytochrome oxidase bd (menaquinol-8: 2 protons) | 0.5 O2 [cytosol] + 2 H+ [cytosol] + Menaquinol 8 [cytosol] -> H2O [cytosol] + 2 H+ [extracellular space] + Menaquinone 8 [cytosol] | several | - | CPS_RS19895 or (CPS_RS17170 and CPS_RS08310) or CPS_RS19900 or (CPS_RS17175 and CPS_RS08315) or CPS_RS09870 | -

Genes: CPS_RS17170, CPS_RS08310, CPS_RS08595, CPS_RS12475, CPS_RS09885, CPS_RS09880, CPS_RS09870, CPS_RS09875, CPS_RS07895, CPS_RS18080, CPS_RS18075, CPS_RS18070, CPS_RS07900, CPS_RS01530, CPS_RS09240, CPS_RS22265, CPS_RS22255, CPS_RS04720, CPS_RS08105, CPS_RS08110, CPS_RS04710, CPS_RS04715, CPS_RS18895, CPS_RS19895, CPS_RS19900, CPS_RS17175, CPS_RS08315